Organism: Saccharomyces cerevisiae S288C
Source: YMDB

## Proteins
Probable 1-acyl-sn-glycerol-3-phosphate acyltransferase (SLC1, YDL052C, P33333); Glycerol-3-phosphate O-acyltransferase 1 (GPT1, YBL011W, P32784); Glycerol-3-phosphate O-acyltransferase 2 (GPT2, YKR067W, P36148); Lysophospholipid acyltransferase (ALE1, YOR175C, Q08548); CDP-diacylglycerol--glycerol-3-phosphate 3-phosphatidyltransferase (PGS1, YCL004W, P25578); Phosphatidate cytidylyltransferase (CDS1, YBR029C, P38221); Cardiolipin synthase (CRD1, YDL142C, Q07560); Lipase 5 (TGL5, YOR081C, Q12043); Lipase 4 (TGL4, YKR089C, P36165); Phosphatidylglycerophosphatase GEP4, mitochondrial (GEP4, YHR100C, P38812); Taz1p (N1NWI7); Cld1p (N1P9W4); Mitochondrial distribution and morphology protein 35 (MDM35, YKL053C-A, O60200); Mitochondrial distribution and morphology protein 10 (MDM10, YAL010C, P18409); Maintenance of mitochondrial morphology protein 1 (MMM1, YLL006W, P41800); Mitochondrial distribution and morphology protein 34 (MDM34, YGL219C, P53083); Phosphatidate cytidylyltransferase, mitochondrial (TAM41, YGR046W, P53230); Protein UPS1, mitochondrial (UPS1, YLR193C, Q05776); Lysophosphatidic acid:oleoyl-CoA acyltransferase 1 (LOA1, YPR139C, Q06508); Mitochondrial distribution and morphology protein 12 (MDM12, YOL009C, Q92328)

## Metabolites
Coenzyme A; Glycerol 3-phosphate; Pyrophosphate; LPA(16:0/0:0); Cytidine triphosphate; Palmityl-CoA; Dihydroxyacetone phosphate; Cytidine monophosphate; NADPH; NADP; hexadec-2-enoyl-CoA; palmitoyl-CoA; hydron; water; phosphate; PA(16:0/16:1(9Z)); CL(14:1(9Z)/15:1(9Z)/15:1(9Z)/22:1(11Z)); 1-MLCL(0:0/16:0/16:0/16:0); 2-MLCL(16:0/16:0/16:0/0:0); CDP-DG(14:1(9Z)/15:1(9Z)); CDP-DG(16:0/16:0); PA(14:1(9Z)/15:1(9Z)); PGP(16:0/16:0); PG(16:0/16:0); Glycerone phosphate

## Reactions of these enzymes among the pathway's metabolites
1. CDP-DG(16:0/16:0) + Glycerol 3-phosphate => PGP(16:0/16:0) + hydron + Cytidine monophosphate; enzyme: CDP-diacylglycerol--glycerol-3-phosphate 3-phosphatidyltransferase (PGS1)
2. PGP(16:0/16:0) + water => phosphate + PG(16:0/16:0); enzyme: Phosphatidylglycerophosphatase GEP4, mitochondrial (GEP4)
3. PG(16:0/16:0) + CDP-DG(16:0/16:0) => Cytidine monophosphate + Hydrogen Ion + CL(14:1(9Z)/15:1(9Z)/15:1(9Z)/22:1(11Z)); enzyme: Cardiolipin synthase (CRD1)
4. CL(14:1(9Z)/15:1(9Z)/15:1(9Z)/22:1(11Z)) => 1-MLCL(0:0/16:0/16:0/16:0); enzyme: Cld1p (N1P9W4)
5. PA(14:1(9Z)/15:1(9Z)) + Hydrogen Ion + Cytidine triphosphate => Pyrophosphate + CDP-DG(14:1(9Z)/15:1(9Z)); enzyme: Phosphatidate cytidylyltransferase (CDS1), Phosphatidate cytidylyltransferase, mitochondrial (TAM41)
6. CDP-DG(14:1(9Z)/15:1(9Z)) + Glycerol 3-phosphate => PGP(16:0/16:0) + Hydrogen Ion + Cytidine monophosphate; enzyme: CDP-diacylglycerol--glycerol-3-phosphate 3-phosphatidyltransferase (PGS1)
7. 2-MLCL(16:0/16:0/16:0/0:0) => CL(14:1(9Z)/15:1(9Z)/15:1(9Z)/22:1(11Z)); enzyme: Taz1p (N1NWI7)

Pathway: Cardiolipin Biosynthesis CL(14:1(9Z)/15:1(9Z)/15:1(9Z)/22:1(11Z)) (PW010931)